One subsystem of R_intestinalis_L182 (cumbof/muODE), a genome-scale metabolic model of an organism or community that the file does not name: 54 reactions and 4 genes.

- ATP + CoA + Succinate ⇌ Phosphate + ADP + Succinyl-CoA in the cytosol. Succinate:CoA ligase (ADP-forming) (EC 6.2.1.5), no gene assigned.
- CoA + 3-Oxoadipyl-CoA → Acetyl-CoA + Succinyl-CoA in the cytosol. Succinyl-CoA:acetyl-CoA C-acyltransferase (EC 2.3.1.16, 2.3.1.9), encoded by LR027880_1_613.
- 2 H+ + FAD + Propionyl-CoA → Acrylyl-CoA + FADH2 in the cytosol. Propanoyl-CoA:(acceptor) 2,3-oxidoreductase (EC 1.3.8.1), encoded by LR027880_1_615.
- 3-Hydroxypropanoyl-CoA ⇌ H2O + Acrylyl-CoA in the cytosol. 3-Hydroxypropionyl-CoA hydro-lyase (EC 4.2.1.116), encoded by LR027880_1_3159.
- H+ + FAD + Palmitoyl-CoA → FADH2 + (2E)-Hexadecenoyl-CoA in the cytosol. Palmitoyl-CoA:oxygen 2-oxidoreductase (EC 1.3.8.7), encoded by LR027880_1_615.
- (S)-3-Hydroxyhexadecanoyl-CoA ⇌ H2O + (2E)-Hexadecenoyl-CoA in the cytosol. (S)-3-Hydroxyhexadecanoyl-CoA hydro-lyase (EC 4.2.1.74), encoded by LR027880_1_3159.
- NAD + (S)-3-Hydroxybutyryl-CoA ⇌ H+ + NADH + Acetoacetyl-CoA in the cytosol. (S)-3-Hydroxybutanoyl-CoA:NAD+ oxidoreductase (EC 1.1.1.35), encoded by LR027880_1_614.
- H+ + ATP + CoA + Itaconate ⇌ Phosphate + ADP + Itaconyl-CoA in the cytosol. Itaconate:CoA ligase (ADP-forming) (EC 6.2.1.5), no gene assigned.
- H+ + FAD + Octanoyl-CoA ⇌ FADH2 + (2E)-Octenoyl-CoA in the cytosol. Octanoyl-CoA:oxygen 2-oxidoreductase (EC 1.3.8.7), encoded by LR027880_1_615.
- (S)-Hydroxyoctanoyl-CoA ⇌ H2O + (2E)-Octenoyl-CoA in the cytosol. (S)-Hydroxyoctanoyl-CoA hydro-lyase (EC 4.2.1.74), encoded by LR027880_1_3159.
- H+ + FAD + Lauroyl-CoA ⇌ FADH2 + (2E)-Dodecenoyl-CoA in the cytosol. Lauroyl-CoA:(acceptor) 2,3-oxidoreductase (EC 1.3.8.7), encoded by LR027880_1_615.
- (S)-3-Hydroxydodecanoyl-CoA ⇌ H2O + (2E)-Dodecenoyl-CoA in the cytosol. (S)-3-Hydroxydodecanoyl-CoA hydro-lyase (EC 4.2.1.74), encoded by LR027880_1_3159.
- H+ + FAD + Myristoyl-CoA ⇌ FADH2 + (2E)-Tetradecenoyl-CoA in the cytosol. Tetradecanoyl-CoA:(acceptor) 2,3-oxidoreductase (EC 1.3.8.7), encoded by LR027880_1_615.
- (S)-3-Hydroxytetradecanoyl-CoA ⇌ H2O + (2E)-Tetradecenoyl-CoA in the cytosol. (S)-3-Hydroxytetradecanoyl-CoA hydro-lyase (EC 4.2.1.74), encoded by LR027880_1_3159.
- H+ + FAD + Isovaleryl-CoA → FADH2 + Dimethylacryloyl-CoA in the cytosol. 3-Methylbutanoyl-CoA:(acceptor) 2,3-oxidoreductase (EC 1.3.8.4), encoded by LR027880_1_615.
- 3-Hydroxyisovaleryl-CoA ⇌ H2O + H+ + Dimethylacryloyl-CoA in the cytosol. 3-Hydroxyisopentyl-CoA hydro-lyase (EC 4.2.1.17), encoded by LR027880_1_3159.
- 2-methyl-3-hydroxy-butyryl-CoA ⇌ H2O + Tiglyl-CoA in the cytosol. (2S,3S)-3-Hydroxy-2-methylbutanoyl-CoA hydro-liase (EC 4.2.1.150), encoded by LR027880_1_3159.
- H2O + H+ + Tiglyl-CoA ⇌ 3-Hydroxy-2-methyl-butyryl-CoA in the cytosol. Enoyl-CoA-hydratase-1 (EC 4.2.1.17), encoded by LR027880_1_3159.
- H2O + Methacrylyl-CoA ⇌ (S)-3-Hydroxyisobutyryl-CoA in the cytosol. (S)-3-Hydroxyisobutyryl-CoA hydro-lyase (EC 4.2.1.150), encoded by LR027880_1_3159.
- NAD + (S)-3-Hydroxyhexadecanoyl-CoA ⇌ H+ + NADH + 3-Oxopalmitoyl-CoA in the cytosol. (S)-3-Hydroxyhexadecanoyl-CoA:NAD+ oxidoreductase (EC 1.1.1.35), encoded by LR027880_1_614.
- NAD + (S)-3-Hydroxydodecanoyl-CoA ⇌ H+ + NADH + 3-Oxododecanoyl-CoA in the cytosol. (S)-3-Hydroxydodecanoyl-CoA:NAD+ oxidoreductase (EC 1.1.1.35), encoded by LR027880_1_614.
- NAD + (S)-Hydroxydecanoyl-CoA ⇌ H+ + NADH + 3-Oxodecanoyl-CoA in the cytosol. (S)-Hydroxydecanoyl-CoA:NAD+ oxidoreductase (EC 1.1.1.35), encoded by LR027880_1_614.
- (S)-Hydroxydecanoyl-CoA ⇌ H2O + (2E)-Decenoyl-CoA in the cytosol. (S)-Hydroxydecanoyl-CoA hydro-lyase (EC 4.2.1.74), encoded by LR027880_1_3159.
- H+ + FAD + Decanoyl-CoA ⇌ FADH2 + (2E)-Decenoyl-CoA in the cytosol. Decanoyl-CoA:(acceptor) 2,3-oxidoreductase (EC 1.3.8.7), encoded by LR027880_1_615.
- NAD + (S)-Hydroxyoctanoyl-CoA ⇌ H+ + NADH + 3-Oxooctanoyl-CoA in the cytosol. (S)-Hydroxyoctanoyl-CoA:NAD+ oxidoreductase (EC 1.1.1.35), encoded by LR027880_1_614.
- NAD + (S)-Hydroxyhexanoyl-CoA ⇌ H+ + NADH + 3-Oxohexanoyl-CoA in the cytosol. (S)-Hydroxyhexanoyl-CoA:NAD+ oxidoreductase (EC 1.1.1.35), encoded by LR027880_1_614.
- (S)-Hydroxyhexanoyl-CoA ⇌ H2O + (2E)-Hexenoyl-CoA in the cytosol. (S)-Hydroxyhexanoyl-CoA hydro-lyase (EC 4.2.1.74), encoded by LR027880_1_3159.
- H+ + FAD + Hexanoyl-CoA ⇌ FADH2 + (2E)-Hexenoyl-CoA in the cytosol. Hexanoyl-CoA:(acceptor) 2,3-oxidoreductase (EC 1.3.8.1), encoded by LR027880_1_615.
- NAD + 3alpha,7alpha,24-Trihydroxy-5beta-cholestanoyl-CoA ⇌ H+ + NADH + 3alpha,7alpha-Dihydroxy-5beta-24-oxocholestanoyl-CoA in the cytosol. 3alpha,7alpha,24-trihydroxy-5beta-cholestanoyl-CoA:NAD+ oxidoreductase (EC 1.1.1.35), encoded by LR027880_1_614.
- NAD + 3alpha,7alpha,12alpha,24-Tetrahydroxy-5beta-cholestanoyl-CoA ⇌ H+ + NADH + 3alpha,7alpha,12alpha-Trihydroxy-5beta-24-oxocholestanoyl-CoA in the cytosol. 3alpha,7alpha,12alpha,24-tetrahydroxy-5beta-cholestanoyl-CoA:NAD+ oxidoreductase (EC 1.1.1.35), encoded by LR027880_1_614.
- NAD + (24R,25R)-3alpha,7alpha,12alpha,24-Tetrahydroxy-5beta-cholestan-26- oyl-CoA ⇌ H+ + NADH + 3alpha,7alpha,12alpha-Trihydroxy-5beta-24-oxocholestanoyl-CoA in the cytosol. 3alpha,7alpha,12alpha,24-tetrahydroxy-5beta-cholestanoyl-CoA:NAD+ oxidoreductase (EC 1.1.1.35), encoded by LR027880_1_614.
- NAD + (Hydroxymethylphenyl)succinyl-CoA ⇌ H+ + NADH + Benzoylsuccinyl-CoA in the cytosol. (3S)-3-Hydroxyacyl-CoA:NAD+ oxidoreductase (EC 1.1.1.35), encoded by LR027880_1_614.
- H2O + cis-2-Methyl-5-isopropylhexa-2,5-dienoyl-CoA ⇌ 3-Hydroxy-2,6-dimethyl-5-methylene-heptanoyl-CoA in the cytosol. cis-2-Methyl-5-isopropylhexa-2,5-dienoyl-CoA hydro-lyase (EC 4.2.1.17), encoded by LR027880_1_3159.
- H2O + trans-2-Methyl-5-isopropylhexa-2,5-dienoyl-CoA ⇌ 3-Hydroxy-2,6-dimethyl-5-methylene-heptanoyl-CoA in the cytosol. trans-2-Methyl-5-isopropylhexa-2,5-dienoyl-CoA hydro-lyase (EC 4.2.1.17), encoded by LR027880_1_3159.
- H+ + NADH + 3-Oxoadipyl-CoA → NAD + (3S)-3-Hydroxyadipyl-CoA in the cytosol. (S)-3-hydroxyacyl-CoA:NAD+ oxidoreductase (EC 1.1.1.35), encoded by LR027880_1_614.
- H2O + 5-Carboxy-2-pentenoyl-CoA ⇌ H+ + (3S)-3-Hydroxyadipyl-CoA in the cytosol. (3S)-3-hydroxyacyl-CoA hydro-lyase (EC 4.2.1.17), encoded by LR027880_1_3159.
- NAD + (S)-3-Hydroxyacyl-CoA ⇌ H+ + NADH + 3-Oxoacyl-CoA in the cytosol. (3S)-3-Hydroxyacyl-CoA:NAD+ oxidoreductase (EC 1.1.1.35), encoded by LR027880_1_614.
- (S)-3-Hydroxyacyl-CoA ⇌ H2O + trans-2-Enoyl-CoA in the cytosol. (3S)-3-Hydroxyacyl-CoA hydro-lyase (EC 4.2.1.74), encoded by LR027880_1_3159.
- (R)-3-Hydroxyacyl-CoA ⇌ H2O + cis-2,3-Dehydroacyl-CoA in the cytosol. (3R)-3-Hydroxyacyl-CoA hydro-lyase (EC 4.2.1.17), encoded by LR027880_1_3159.
- 2 H+ + Propionyl-CoA + Electron-transferring flavoprotein → Acrylyl-CoA + Reduced electron-transferring flavoprotein in the cytosol. Propanoyl-CoA:(acceptor) 2,3-oxidoreductase (EC 1.3.8.7), encoded by LR027880_1_615.
- H+ + NADH + 3-Oxotetradecanoyl-CoA → NAD + (S)-3-Hydroxytetradecanoyl-CoA in the cytosol. (S)-3-Hydroxytetradecanoyl-CoA:NAD+ oxidoreductase (EC 1.1.1.35), encoded by LR027880_1_614.
- 3-Hydroxy-OPC8-CoA ⇌ H2O + trans-2-Enoyl-OPC8-CoA in the cytosol. rxn07679 (EC 4.2.1.74), encoded by LR027880_1_3159.
- NAD + 3-Hydroxy-OPC8-CoA ⇌ H+ + NADH + 3-Oxo-OPC8-CoA in the cytosol. rxn07680 (EC 1.1.1.35), encoded by LR027880_1_614.
- 3-Hydroxy-OPC6-CoA ⇌ H2O + trans-2-Enoyl-OPC6-CoA in the cytosol. rxn07683 (EC 4.2.1.74), encoded by LR027880_1_3159.
- NAD + 3-Hydroxy-OPC6-CoA ⇌ H+ + NADH + 3-Oxo-OPC6-CoA in the cytosol. rxn07684 (EC 1.1.1.35), encoded by LR027880_1_614.
- 3-Hydroxy-OPC4-CoA ⇌ H2O + trans-2-Enoyl-OPC4-CoA in the cytosol. rxn07687 (EC 4.2.1.74), encoded by LR027880_1_3159.
- NAD + 3-Hydroxy-OPC4-CoA ⇌ H+ + NADH + 3-Oxo-OPC4-CoA in the cytosol. rxn07688 (EC 1.1.1.35), encoded by LR027880_1_614.
- H2O + (2E)-5-Methylhexa-2,4-dienoyl-CoA ⇌ 3-Hydroxy-5-methylhex-4-enoyl-CoA in the cytosol. 3-hydroxy-5-methylhex-4-enoyl-CoA hydro-lyase (EC 4.2.1.17), encoded by LR027880_1_3159.
- NAD + 3-Hydroxy-5-methylhex-4-enoyl-CoA ⇌ H+ + NADH + 5-Methyl-3-oxo-4-hexenoyl-CoA in the cytosol. 3-hydroxy-5-methylhex-4-enoyl-CoA:NAD+ oxidoreductase (EC 1.1.1.35), encoded by LR027880_1_614.
- 2 H+ + FAD + strcoa → FADH2 + (2E)-Octadecenoyl-CoA in the cytosol. acyl-CoA dehydrogenase (octadecanoyl-CoA) (EC 1.3.8.7), encoded by LR027880_1_615.
- (S)-3-Hydroxyoctadecanoyl-CoA ⇌ H2O + (2E)-Octadecenoyl-CoA in the cytosol. 3-hydroxyacyl-CoA dehydratase (3-hydroxyoctadecanoyl-CoA) (EC 4.2.1.17), encoded by LR027880_1_3159.
- NAD + (S)-3-Hydroxyoctadecanoyl-CoA → H+ + NADH + 3-Oxostearoyl-CoA in the cytosol. 3-hydroxyacyl-CoA dehydrogenase (3-oxooctadecanoyl-CoA) (EC 1.1.1.35), encoded by LR027880_1_614.
- H2O + H+ + Methacrylyl-CoA ⇌ 3-Hydroxyisobutyryl-CoA in the cytosol. Enoyl-CoA hydratase (EC 4.2.1.17), encoded by LR027880_1_3159.
- NAD + (2R)-3-hydroxy-2-methylpropanoate ⇌ H+ + NADH + (2S)-2-methyl-3-oxopropanoate in the cytosol. 3-Hydroxy-2-methylpropanoate:NAD+ oxidoreductase (EC 1.1.1.35), encoded by LR027880_1_614.

Subsystem: adipate degradation